SRR9205537.asm1 (Gibbons-Lab/2021_microbiome_course_data): Nucleotides and nucleic acids
Organism: an organism or community that the file does not name
10 reactions and 6 genes.
The model file names no subsystems; reactions are grouped by the subsystem or pathway that their identifiers have in BiGG, VMH, KEGG or MetaCyc, so a group may be only a fragment of its pathway.

1. 3  nucleotidase  guanosine 3  phosphate (3NUCLE4), EC 3.1.3.6
   Guanosine 3 phosphate + H2O <=> Guanosine + Phosphate  (cytosol)
   Genes: k141_8_264

2. Deoxycytidine kinase (ADADir), EC 2.7.1.145, 2.7.1.213, 2.7.1.74
   ATP + Deoxycytidine => ADP + DCMP + H+  (cytosol)
   Genes: k141_50_32

3. Deoxyinosine kinase (DINSK)
   ATP + Deoxyinosine => ADP + DIMP C10H12N4O7P + H+  (cytosol)
   Genes: k141_15_117

4. NAD kinase  GTP (NADK1), EC 2.7.1.23
   GTP + NAD+ => GDP + H+ + NADP+  (cytosol)
   Genes: k141_41_15

5. NAD kinase  dATP (NADK2), EC 2.7.1.23
   DATP + NAD+ => DADP + H+ + NADP+  (cytosol)
   Genes: k141_41_15

6. NAD kinase  dGTP (NADK3), EC 2.7.1.23
   DGTP + NAD+ => DGDP + H+ + NADP+  (cytosol)
   Genes: k141_41_15

7. NAD kinase  dCTP (NADK4), EC 2.7.1.23
   DCTP + NAD+ => DCDP + H+ + NADP+  (cytosol)
   Genes: k141_41_15

8. NAD kinase  dTTP (NADK5), EC 2.7.1.23
   DTTP + NAD+ => DTDP + H+ + NADP+  (cytosol)
   Genes: k141_41_15

9. Phosphoribosylformylglycinamidine synthase (PRFGS_1), EC 6.3.5.3
   ATP + N2-Formyl-N1-(5-phospho-D-ribosyl)glycinamide + L-Glutamine + H2O => ADP + 2-(Formamido)-N1-(5-phospho-D-ribosyl)acetamidine + L-Glutamate + 2 H+ + Phosphate  (cytosol)
   Genes: k141_5_20

10. Phosphoribosylaminoimidazole synthetase (PRAIS_1), EC 6.3.3.1
   ATP + 2-(Formamido)-N1-(5-phospho-D-ribosyl)acetamidine => ADP + 5-amino-1-(5-phospho-D-ribosyl)imidazole + H+ + Phosphate  (cytosol)
   Genes: k141_5_17

Genes: k141_8_264, k141_50_32, k141_15_117, k141_41_15, k141_5_17, k141_5_20